Transport, periplasmatic in Escherichia coli 99 0672 (part 4 of 6)
Subsystem of AGORA2 Escherichia coli 99 0672, a genome-scale metabolic model of Escherichia coli 99 0672, version 2.01. It holds 1139 reactions.

569. glycine betaine diffusion extracellular to periplasm (GLYBtex)
   glycine betaine [extracellular space] ⇌ glycine betaine [periplasm]

570. Glycine betaine transport via ABC system, periplasmatic (GLYBabcpp)
   ATP [cytosol] + glycine betaine [periplasm] + H2O [cytosol] → ADP [cytosol] + glycine betaine [cytosol] + H+ [cytosol] + phosphate [cytosol]

571. Glycine betaine transport via proton symport, reversible, periplasmatic (GLYBt2rpp)
   glycine betaine [periplasm] + H+ [periplasm] ⇌ glycine betaine [cytosol] + H+ [cytosol]

572. Glycerol 3-phosphate diffusion extracellular to periplasm (GLYC3Ptex)
   Glycerol 3-phosphate [extracellular space] ⇌ Glycerol 3-phosphate [periplasm]

573. sn-Glycerol 3-phosphate transport via ABC system, periplasmatic (GLYC3Pabcpp), EC 3.6.3.20
   ATP [cytosol] + Glycerol 3-phosphate [periplasm] + H2O [cytosol] → ADP [cytosol] + Glycerol 3-phosphate [cytosol] + H+ [cytosol] + phosphate [cytosol]

574. glycerol-3-phosphate transport in via proton symport irreversible, periplasmatic (GLYC3Ptipp)
   Glycerol 3-phosphate [periplasm] + H+ [periplasm] → Glycerol 3-phosphate [cytosol] + H+ [cytosol]

575. Gly-Cys diffusion extracellular to periplasm (GLYCYStex)
   Gly-Cys [extracellular space] ⇌ Gly-Cys [periplasm]

576. Gly-Cys ABC transporter, periplasmatic (GLYCYSabcpp)
   ATP [cytosol] + Gly-Cys [periplasm] + H2O [cytosol] → ADP [cytosol] + Gly-Cys [cytosol] + H+ [cytosol] + phosphate [cytosol]

577. Glycerol diffusion extracellular to periplasm (GLYCtex)
   Glycerol [extracellular space] ⇌ Glycerol [periplasm]

578. Glycerol Transport via Channel, periplasmatic (GLYCtpp)
   Glycerol [cytosol] ⇌ Glycerol [periplasm]

579. Glycyl-L-glutamine diffusion extracellular to periplasm (GLYGLNtex)
   Glycyl-L-glutamine [extracellular space] ⇌ Glycyl-L-glutamine [periplasm]

580. Glycyl-L-glutamine transport via ABC system, periplasmatic (GLYGLNabcpp)
   ATP [cytosol] + Glycyl-L-glutamine [periplasm] + H2O [cytosol] → ADP [cytosol] + Glycyl-L-glutamine [cytosol] + H+ [cytosol] + phosphate [cytosol]

581. Glycyl-L-glutamate diffusion extracellular to periplasm (GLYGLUtex)
   Glycyl-L-glutamate [extracellular space] ⇌ Glycyl-L-glutamate [periplasm]

582. Glycyl-L-glutamate transport via ABC system, periplasmatic (GLYGLUabcpp)
   ATP [cytosol] + Glycyl-L-glutamate [periplasm] + H2O [cytosol] → ADP [cytosol] + Glycyl-L-glutamate [cytosol] + H+ [cytosol] + phosphate [cytosol]

583. Glycylleucine diffusion extracellular to periplasm (GLYLEUtex)
   Glycylleucine [extracellular space] ⇌ Glycylleucine [periplasm]

584. Transport of Glycylleucine by the Apical Pept1 Amino Acid Transporters, periplasmatic (GLYLEUPEPT1tcpp)
   Glycylleucine [periplasm] + H+ [periplasm] → Glycylleucine [cytosol] + H+ [cytosol]

585. Glycyl-L-methionine diffusion extracellular to periplasm (GLYMETtex)
   Glycyl-L-methionine [extracellular space] ⇌ Glycyl-L-methionine [periplasm]

586. Glycyl-L-methionine transport via ABC system, periplasmatic (GLYMETabcpp)
   ATP [cytosol] + Glycyl-L-methionine [periplasm] + H2O [cytosol] → ADP [cytosol] + Glycyl-L-methionine [cytosol] + H+ [cytosol] + phosphate [cytosol]

587. Glycylphenylalanine diffusion extracellular to periplasm (GLYPHEtex)
   Glycylphenylalanine [extracellular space] ⇌ Glycylphenylalanine [periplasm]

588. Glycyl-L-phenylalanine transport via ABC system, periplasmatic (GLYPHEabcpp)
   ATP [cytosol] + Glycylphenylalanine [periplasm] + H2O [cytosol] → ADP [cytosol] + Glycylphenylalanine [cytosol] + H+ [cytosol] + phosphate [cytosol]

589. Glycylproline diffusion extracellular to periplasm (GLYPROtex)
   Glycylproline [extracellular space] ⇌ Glycylproline [periplasm]

590. Glycyl-L-proline transport via ABC system, periplasmatic (GLYPROabcpp)
   ATP [cytosol] + Glycylproline [periplasm] + H2O [cytosol] → ADP [cytosol] + Glycylproline [cytosol] + H+ [cytosol] + phosphate [cytosol]

591. Glycyl-L-tyrosine diffusion extracellular to periplasm (GLYTYRtex)
   Glycyl-L-tyrosine [extracellular space] ⇌ Glycyl-L-tyrosine [periplasm]

592. Glycyl-L-tyrosine transport via ABC system, periplasmatic (GLYTYRabcpp)
   ATP [cytosol] + Glycyl-L-tyrosine [periplasm] + H2O [cytosol] → ADP [cytosol] + Glycyl-L-tyrosine [cytosol] + H+ [cytosol] + phosphate [cytosol]

593. Glycine diffusion extracellular to periplasm (GLYtex)
   Glycine [extracellular space] ⇌ Glycine [periplasm]

594. Glycine Reversible Transport via Proton Symport, periplasmatic (GLYt2rpp)
   Glycine [periplasm] + H+ [periplasm] ⇌ Glycine [cytosol] + H+ [cytosol]

595. Gemfibrozil 1-O-Beta-Glucuronide diffusion extracellular to periplasm (GMFL_GLCtex)
   Gemfibrozil 1-O-Beta-Glucuronide [extracellular space] ⇌ Gemfibrozil 1-O-Beta-Glucuronide [periplasm]

596. Glucuronate transport in via proton symport Gemfibrozil 1-O-Beta-Glucuronide, periplasmatic (GMFL_GLCt2pp)
   Gemfibrozil 1-O-Beta-Glucuronide [periplasm] + H+ [periplasm] → Gemfibrozil 1-O-Beta-Glucuronide [cytosol] + H+ [cytosol]

597. M3 Glucuronide diffusion extracellular to periplasm (GMFL_MIII_GLCtex)
   M3 Glucuronide [extracellular space] ⇌ M3 Glucuronide [periplasm]

598. Glucuronate transport in via proton symport M3 Glucuronide, periplasmatic (GMFL_MIII_GLCt2pp)
   M3 Glucuronide [periplasm] + H+ [periplasm] → M3 Glucuronide [cytosol] + H+ [cytosol]

599. beta-glucuronidase reaction product export Gemfibrozil M3 (Benzoic Acid Metabolite), periplasmatic (GMFL_MIIItepp)
   Gemfibrozil M3 (Benzoic Acid Metabolite) [cytosol] → Gemfibrozil M3 (Benzoic Acid Metabolite) [periplasm]

600. Gemfibrozil M3 (Benzoic Acid Metabolite) diffusion extracellular to periplasm (GMFL_MIIItex)
   Gemfibrozil M3 (Benzoic Acid Metabolite) [extracellular space] ⇌ Gemfibrozil M3 (Benzoic Acid Metabolite) [periplasm]

601. M2 Glucuronide diffusion extracellular to periplasm (GMFL_MII_GLCtex)
   M2 Glucuronide [extracellular space] ⇌ M2 Glucuronide [periplasm]

602. Glucuronate transport in via proton symport M2 Glucuronide, periplasmatic (GMFL_MII_GLCt2pp)
   M2 Glucuronide [periplasm] + H+ [periplasm] → M2 Glucuronide [cytosol] + H+ [cytosol]

603. beta-glucuronidase reaction product export Gemfibrozil M2 (Benzyl Alcohol Metabolite), periplasmatic (GMFL_MIItepp)
   Gemfibrozil M2 (Benzyl Alcohol Metabolite) [cytosol] → Gemfibrozil M2 (Benzyl Alcohol Metabolite) [periplasm]

604. Gemfibrozil M2 (Benzyl Alcohol Metabolite) diffusion extracellular to periplasm (GMFL_MIItex)
   Gemfibrozil M2 (Benzyl Alcohol Metabolite) [extracellular space] ⇌ Gemfibrozil M2 (Benzyl Alcohol Metabolite) [periplasm]

605. M1 Glucuronide diffusion extracellular to periplasm (GMFL_MI_GLCtex)
   M1 Glucuronide [extracellular space] ⇌ M1 Glucuronide [periplasm]

606. Glucuronate transport in via proton symport M1 Glucuronide, periplasmatic (GMFL_MI_GLCt2pp)
   M1 Glucuronide [periplasm] + H+ [periplasm] → M1 Glucuronide [cytosol] + H+ [cytosol]

607. beta-glucuronidase reaction product export Gemfibrozil M1 (4-Ring Hydroxylated Metabolite), periplasmatic (GMFL_MItepp)
   Gemfibrozil M1 (4-Ring Hydroxylated Metabolite) [cytosol] → Gemfibrozil M1 (4-Ring Hydroxylated Metabolite) [periplasm]

608. Gemfibrozil M1 (4-Ring Hydroxylated Metabolite) diffusion extracellular to periplasm (GMFL_MItex)
   Gemfibrozil M1 (4-Ring Hydroxylated Metabolite) [extracellular space] ⇌ Gemfibrozil M1 (4-Ring Hydroxylated Metabolite) [periplasm]

609. beta-glucuronidase reaction product export Gemfibrozil, periplasmatic (GMFLtepp)
   Gemfibrozil [cytosol] → Gemfibrozil [periplasm]

610. Gemfibrozil diffusion extracellular to periplasm (GMFLtex)
   Gemfibrozil [extracellular space] ⇌ Gemfibrozil [periplasm]

611. Guanosine diffusion extracellular to periplasm (GSNtex)
   Guanosine [extracellular space] ⇌ Guanosine [periplasm]

612. Guanosine Transport in via Proton Symport Reversible, periplasmatic (GSNt2rpp)
   Guanosine [periplasm] + H+ [periplasm] ⇌ Guanosine [cytosol] + H+ [cytosol]

613. glucuronide-thiomethyl-acetaminophen conjugate diffusion extracellular to periplasm (GTACMPtex)
   glucuronide-thiomethyl-acetaminophen conjugate [extracellular space] ⇌ glucuronide-thiomethyl-acetaminophen conjugate [periplasm]

614. Glucuronate transport in via proton symport glucuronide-thiomethyl-acetaminophen conjugate, periplasmatic (GTACMPt2pp)
   glucuronide-thiomethyl-acetaminophen conjugate [periplasm] + H+ [periplasm] → glucuronide-thiomethyl-acetaminophen conjugate [cytosol] + H+ [cytosol]

615. Water diffusion extracellular to periplasm (H2Otex)
   H2O [extracellular space] ⇌ H2O [periplasm]

616. H2O Transport via Diffusion, periplasmatic (H2Otpp)
   H2O [periplasm] ⇌ H2O [cytosol]

617. hydrogen transport, periplasmatic (H2tdpp)
   Hydrogen [cytosol] ⇌ Hydrogen [periplasm]

618. Hydrogen diffusion extracellular to periplasm (H2tex)
   Hydrogen [extracellular space] ⇌ Hydrogen [periplasm]

619. Hexadecanoate (n-C16:0) diffusion extracellular to periplasm (HDCAtex)
   Hexadecanoate (n-C16:0) [extracellular space] ⇌ Hexadecanoate (n-C16:0) [periplasm]

620. Hexadecanoate transport via proton symport, periplasmatic (HDCAt2pp)
   H+ [periplasm] + Hexadecanoate (n-C16:0) [periplasm] → H+ [cytosol] + Hexadecanoate (n-C16:0) [cytosol]

621. hexanesulfonate diffusion extracellular to periplasm (HEXStex)
   hexanesulfonate [extracellular space] ⇌ hexanesulfonate [periplasm]

622. hexanesulfonate transport via ABC system, periplasmatic (HEXSabcpp)
   ATP [cytosol] + H2O [cytosol] + hexanesulfonate [periplasm] → ADP [cytosol] + H+ [cytosol] + hexanesulfonate [cytosol] + phosphate [cytosol]

623. Mercury (Hg+2) ABC transporter, periplasmatic (HG2abcpp)
   ATP [cytosol] + H2O [cytosol] + Hg2+ [cytosol] → ADP [cytosol] + H+ [cytosol] + Hg2+ [periplasm] + phosphate [cytosol]

624. Hg2+ diffusion extracellular to periplasm (HG2tex)
   Hg2+ [extracellular space] ⇌ Hg2+ [periplasm]

625. L-histidine diffusion extracellular to periplasm (HIS_Ltex)
   L-histidine [extracellular space] ⇌ L-histidine [periplasm]

626. Transport of L-Histidine by Y+ Transporter, periplasmatic (HISCAT1pp)
   L-histidine [cytosol] ⇌ L-histidine [periplasm]

627. L-histidine transport via ABC system, periplasmatic (HISabcpp), EC 3.6.3.21
   ATP [cytosol] + H2O [cytosol] + L-histidine [periplasm] → ADP [cytosol] + H+ [cytosol] + L-histidine [cytosol] + phosphate [cytosol]

628. L histidine transport in via proton symport, periplasmatic (HISt2pp)
   H+ [periplasm] + L-histidine [periplasm] → H+ [cytosol] + L-histidine [cytosol]

629. Hesperetin 3,7-Diglucuronide diffusion extracellular to periplasm (HST_37_DIGLCtex)
   Hesperetin 3,7-Diglucuronide [extracellular space] ⇌ Hesperetin 3,7-Diglucuronide [periplasm]

630. Glucuronate transport in via proton symport Hesperetin 3 7-Diglucuronide, periplasmatic (HST_37_DIGLCt2pp)
   H+ [periplasm] + Hesperetin 3,7-Diglucuronide [periplasm] → H+ [cytosol] + Hesperetin 3,7-Diglucuronide [cytosol]

631. Hesperetin 3-O-Glucuronide 7-Sulfate diffusion extracellular to periplasm (HST_3GLC_7Stex)
   Hesperetin 3-O-Glucuronide 7-Sulfate [extracellular space] ⇌ Hesperetin 3-O-Glucuronide 7-Sulfate [periplasm]

632. Glucuronate transport in via proton symport Hesperetin 3-O-Glucuronide 7-Sulfate, periplasmatic (HST_3GLC_7St2pp)
   H+ [periplasm] + Hesperetin 3-O-Glucuronide 7-Sulfate [periplasm] → H+ [cytosol] + Hesperetin 3-O-Glucuronide 7-Sulfate [cytosol]

633. Hesperetin 3-O-Glucuronide (Aglycone Of Hesperidin) diffusion extracellular to periplasm (HST_3_GLCtex)
   Hesperetin 3-O-Glucuronide (Aglycone Of Hesperidin) [extracellular space] ⇌ Hesperetin 3-O-Glucuronide (Aglycone Of Hesperidin) [periplasm]

634. Glucuronate transport in via proton symport Hesperetin 3-O-Glucuronide (Aglycone Of Hesperidin), periplasmatic (HST_3_GLCt2pp)
   H+ [periplasm] + Hesperetin 3-O-Glucuronide (Aglycone Of Hesperidin) [periplasm] → H+ [cytosol] + Hesperetin 3-O-Glucuronide (Aglycone Of Hesperidin) [cytosol]

635. beta-glucuronidase reaction product export Hesperetin 3-O-Glucuronide (Aglycone Of Hesperidin), periplasmatic (HST_3_GLCtepp)
   Hesperetin 3-O-Glucuronide (Aglycone Of Hesperidin) [cytosol] → Hesperetin 3-O-Glucuronide (Aglycone Of Hesperidin) [periplasm]

636. beta-glucuronidase reaction product export Hesperetin 3-O-Sulfate, periplasmatic (HST_3_Stepp)
   Hesperetin 3-O-Sulfate [cytosol] → Hesperetin 3-O-Sulfate [periplasm]

637. Hesperetin 3-O-Sulfate diffusion extracellular to periplasm (HST_3_Stex)
   Hesperetin 3-O-Sulfate [extracellular space] ⇌ Hesperetin 3-O-Sulfate [periplasm]

638. Hesperetin 7-O-Glucuronide 3-Sulfate diffusion extracellular to periplasm (HST_7GLC_3Stex)
   Hesperetin 7-O-Glucuronide 3-Sulfate [extracellular space] ⇌ Hesperetin 7-O-Glucuronide 3-Sulfate [periplasm]

639. Glucuronate transport in via proton symport Hesperetin 7-O-Glucuronide 3-Sulfate, periplasmatic (HST_7GLC_3St2pp)
   H+ [periplasm] + Hesperetin 7-O-Glucuronide 3-Sulfate [periplasm] → H+ [cytosol] + Hesperetin 7-O-Glucuronide 3-Sulfate [cytosol]

640. Hesperetin 7-O-Glucuronide (Aglycone Of Hesperidin) diffusion extracellular to periplasm (HST_7_GLCtex)
   Hesperetin 7-O-Glucuronide (Aglycone Of Hesperidin) [extracellular space] ⇌ Hesperetin 7-O-Glucuronide (Aglycone Of Hesperidin) [periplasm]

641. Glucuronate transport in via proton symport Hesperetin 7-O-Glucuronide (Aglycone Of Hesperidin), periplasmatic (HST_7_GLCt2pp)
   H+ [periplasm] + Hesperetin 7-O-Glucuronide (Aglycone Of Hesperidin) [periplasm] → H+ [cytosol] + Hesperetin 7-O-Glucuronide (Aglycone Of Hesperidin) [cytosol]

642. beta-glucuronidase reaction product export Hesperetin 7-O-Glucuronide (Aglycone Of Hesperidin), periplasmatic (HST_7_GLCtepp)
   Hesperetin 7-O-Glucuronide (Aglycone Of Hesperidin) [cytosol] → Hesperetin 7-O-Glucuronide (Aglycone Of Hesperidin) [periplasm]

643. beta-glucuronidase reaction product export Hesperetin 7-O-Sulfate, periplasmatic (HST_7_Stepp)
   Hesperetin 7-O-Sulfate [cytosol] → Hesperetin 7-O-Sulfate [periplasm]

644. Hesperetin 7-O-Sulfate diffusion extracellular to periplasm (HST_7_Stex)
   Hesperetin 7-O-Sulfate [extracellular space] ⇌ Hesperetin 7-O-Sulfate [periplasm]

645. beta-glucuronidase reaction product export Hesperetin, periplasmatic (HSTtepp)
   Hesperetin [cytosol] → Hesperetin [periplasm]

646. Hesperetin diffusion extracellular to periplasm (HSTtex)
   Hesperetin [extracellular space] ⇌ Hesperetin [periplasm]

647. Hypoxanthine diffusion extracellular to periplasm (HXANtex)
   Hypoxanthine [extracellular space] ⇌ Hypoxanthine [periplasm]

648. Hypoxanthine transport irreversible, periplasmatic (HYXNtipp)
   Hypoxanthine [periplasm] → Hypoxanthine [cytosol]

649. proton diffusion extracellular to periplasm (Htex)
   H+ [extracellular space] ⇌ H+ [periplasm]

650. ibuprofen acyl glucuronide diffusion extracellular to periplasm (IBUPGLUCtex)
   ibuprofen acyl glucuronide [extracellular space] ⇌ ibuprofen acyl glucuronide [periplasm]

651. Glucuronate transport in via proton symport ibuprofen acyl glucuronide, periplasmatic (IBUPGLUCt2pp)
   H+ [periplasm] + ibuprofen acyl glucuronide [periplasm] → H+ [cytosol] + ibuprofen acyl glucuronide [cytosol]

652. beta-glucuronidase reaction product export ibuprofen-S, periplasmatic (IBUP_Stepp)
   ibuprofen-S [cytosol] → ibuprofen-S [periplasm]

653. ibuprofen-S diffusion extracellular to periplasm (IBUP_Stex)
   ibuprofen-S [extracellular space] ⇌ ibuprofen-S [periplasm]

654. L-Idonate diffusion extracellular to periplasm (IDON_Ltex)
   L-Idonate [extracellular space] ⇌ L-Idonate [periplasm]

655. L-idonate transport via proton symport, reversible, periplasmatic (IDONt2rpp), EC 3.6.3
   H+ [periplasm] + L-Idonate [periplasm] ⇌ H+ [cytosol] + L-Idonate [cytosol]

656. L-isoleucine diffusion extracellular to periplasm (ILE_Ltex)
   L-isoleucine [extracellular space] ⇌ L-isoleucine [periplasm]

657. L-isoleucine transport via ABC system, periplasmatic (ILEabcpp)
   ATP [cytosol] + H2O [cytosol] + L-isoleucine [periplasm] → ADP [cytosol] + H+ [cytosol] + L-isoleucine [cytosol] + phosphate [cytosol]

658. L-isoleucine reversible transport via proton symport, periplasmatic (ILEt2rpp)
   H+ [periplasm] + L-isoleucine [periplasm] ⇌ H+ [cytosol] + L-isoleucine [cytosol]

659. Indomethacin Glucuronide diffusion extracellular to periplasm (IMN_GLCtex)
   Indomethacin Glucuronide [extracellular space] ⇌ Indomethacin Glucuronide [periplasm]

660. Glucuronate transport in via proton symport Indomethacin Glucuronide, periplasmatic (IMN_GLCt2pp)
   H+ [periplasm] + Indomethacin Glucuronide [periplasm] → H+ [cytosol] + Indomethacin Glucuronide [cytosol]

661. beta-glucuronidase reaction product export Indomethacin, periplasmatic (IMNtepp)
   Indomethacin [cytosol] → Indomethacin [periplasm]

662. Indomethacin diffusion extracellular to periplasm (IMNtex)
   Indomethacin [extracellular space] ⇌ Indomethacin [periplasm]

663. indole-3-acetate diffusion extracellular to periplasm (IND3ACtex)
   indole-3-acetate [extracellular space] ⇌ indole-3-acetate [periplasm]

664. Indole-3-acetate transport in via proton symport reversible, periplasmatic (IND3ACt2rpp)
   H+ [periplasm] + indole-3-acetate [periplasm] ⇌ H+ [cytosol] + indole-3-acetate [cytosol]

665. Indole diffusion extracellular to periplasm (INDOLEtex)
   Indole [extracellular space] ⇌ Indole [periplasm]

666. Indole transport via proton symport, reversible, periplasmatic (INDOLEt2rpp)
   H+ [periplasm] + Indole [periplasm] ⇌ H+ [cytosol] + Indole [cytosol]

667. Inosine diffusion extracellular to periplasm (INStex)
   Inosine [extracellular space] ⇌ Inosine [periplasm]

668. Inosine Transport in via Proton Symport, Reversible, periplasmatic (INSt2pp)
   H+ [periplasm] + Inosine [periplasm] ⇌ H+ [cytosol] + Inosine [cytosol]

669. Indanyl Glucuronide M1 diffusion extracellular to periplasm (INV_M1tex)
   Indanyl Glucuronide M1 [extracellular space] ⇌ Indanyl Glucuronide M1 [periplasm]

670. Glucuronate transport in via proton symport Indanyl Glucuronide M1, periplasmatic (INV_M1t2pp)
   H+ [periplasm] + Indanyl Glucuronide M1 [periplasm] → H+ [cytosol] + Indanyl Glucuronide M1 [cytosol]

671. beta-glucuronidase reaction product export Indinavir, periplasmatic (INVtepp)
   Indinavir [cytosol] → Indinavir [periplasm]

672. Indinavir diffusion extracellular to periplasm (INVtex)
   Indinavir [extracellular space] ⇌ Indinavir [periplasm]

673. Isethionic acid diffusion extracellular to periplasm (ISETACtex)
   Isethionic acid [extracellular space] ⇌ Isethionic acid [periplasm]

674. isethionate transport via ABC system, periplasmatic (ISETACabcpp)
   ATP [cytosol] + H2O [cytosol] + Isethionic acid [periplasm] → ADP [cytosol] + H+ [cytosol] + Isethionic acid [cytosol] + phosphate [cytosol]

675. Isoniazid diffusion extracellular to periplasm (ISNZDtex)
   Isoniazid [extracellular space] ⇌ Isoniazid [periplasm]

676. Isoniazid permease, periplasmatic (ISNZDppp)
   Isoniazid [periplasm] ⇌ Isoniazid [cytosol]

677. Isosorbide 5-Mononitrate 2-Beta-D-Glucuronide diffusion extracellular to periplasm (ISOSORBIDE_5MN_GLCtex)
   Isosorbide 5-Mononitrate 2-Beta-D-Glucuronide [extracellular space] ⇌ Isosorbide 5-Mononitrate 2-Beta-D-Glucuronide [periplasm]

678. Glucuronate transport in via proton symport Isosorbide 5-Mononitrate 2-Beta-D-Glucuronide, periplasmatic (ISOSORBIDE_5MN_GLCt2pp)
   H+ [periplasm] + Isosorbide 5-Mononitrate 2-Beta-D-Glucuronide [periplasm] → H+ [cytosol] + Isosorbide 5-Mononitrate 2-Beta-D-Glucuronide [cytosol]

679. beta-glucuronidase reaction product export Isosorbide 5-Mononitrate, periplasmatic (ISOSORBIDE_5MNtepp)
   Isosorbide 5-Mononitrate [cytosol] → Isosorbide 5-Mononitrate [periplasm]

680. Isosorbide 5-Mononitrate  diffusion extracellular to periplasm (ISOSORBIDE_5MNtex)
   Isosorbide 5-Mononitrate [extracellular space] ⇌ Isosorbide 5-Mononitrate [periplasm]

681. Ketoprofen Glucuronide diffusion extracellular to periplasm (KPROFEN_GLCtex)
   Ketoprofen Glucuronide [extracellular space] ⇌ Ketoprofen Glucuronide [periplasm]

682. Glucuronate transport in via proton symport Ketoprofen Glucuronide, periplasmatic (KPROFEN_GLCt2pp)
   H+ [periplasm] + Ketoprofen Glucuronide [periplasm] → H+ [cytosol] + Ketoprofen Glucuronide [cytosol]

683. beta-glucuronidase reaction product export Ketoprofen (2-(3-Benzoylphenyl)Propionic Acid), periplasmatic (KPROFENtepp)
   Ketoprofen (2-(3-Benzoylphenyl)Propionic Acid) [cytosol] → Ketoprofen (2-(3-Benzoylphenyl)Propionic Acid) [periplasm]

684. Ketoprofen (2-(3-Benzoylphenyl)Propionic Acid) diffusion extracellular to periplasm (KPROFENtex)
   Ketoprofen (2-(3-Benzoylphenyl)Propionic Acid) [extracellular space] ⇌ Ketoprofen (2-(3-Benzoylphenyl)Propionic Acid) [periplasm]

685. potassium diffusion extracellular to periplasm (Ktex)
   potassium [extracellular space] ⇌ potassium [periplasm]

686. potassium transport via uniport reversible (facilitated diffusion), periplasmatic (Kt1rpp)
   potassium [periplasm] ⇌ potassium [cytosol]

687. potassium proton antiporter irreversible, periplasmatic (Kt3pp)
   H+ [periplasm] + potassium [cytosol] → H+ [cytosol] + potassium [periplasm]

688. Lactulose diffusion extracellular to periplasm (LACTLtex)
   Lactulose [extracellular space] ⇌ Lactulose [periplasm]

689. Lactulose transport via proton symport, periplasmatic (LACTLtpp)
   H+ [periplasm] + Lactulose [periplasm] ⇌ H+ [cytosol] + Lactulose [cytosol]

690. D-lactate diffusion extracellular to periplasm (LAC_Dtex)
   D-lactate [extracellular space] ⇌ D-lactate [periplasm]

691. D-Lactate Transport via Proton Symport, periplasmatic (D_LACt2pp)
   H+ [periplasm] + D-lactate [periplasm] ⇌ H+ [cytosol] + D-lactate [cytosol]

692. L-lactate diffusion extracellular to periplasm (LAC_Ltex)
   L-lactate [extracellular space] ⇌ L-lactate [periplasm]

693. L-Lactate Reversible Transport via Proton Symport, periplasmatic (L_LACt2rpp)
   H+ [periplasm] + L-lactate [periplasm] ⇌ H+ [cytosol] + L-lactate [cytosol]

694. Lactose diffusion extracellular to periplasm (LCTStex)
   Lactose [extracellular space] ⇌ Lactose [periplasm]

695. lactose transport via ABC system (import), periplasmatic (LCTSabcpp)
   ATP [cytosol] + H2O [cytosol] + Lactose [periplasm] → ADP [cytosol] + H+ [cytosol] + Lactose [cytosol] + phosphate [cytosol]

696. Lactose transport via proton symport, periplasmatic (LCTStpp)
   H+ [periplasm] + Lactose [periplasm] ⇌ H+ [cytosol] + Lactose [cytosol]

697. L-cysteate(1-) diffusion extracellular to periplasm (LCYSTtex)
   L-cysteate(1-) [extracellular space] ⇌ L-cysteate(1-) [periplasm]

698. L-cysteate transport via ABC system, periplasmatic (LCYSTabcpp)
   L-cysteate(1-) [periplasm] + ATP [cytosol] + H2O [cytosol] → L-cysteate(1-) [cytosol] + ADP [cytosol] + H+ [cytosol] + phosphate [cytosol]

699. L-leucine diffusion extracellular to periplasm (LEU_Ltex)
   L-leucine [extracellular space] ⇌ L-leucine [periplasm]

700. L-leucine transport via ABC system, periplasmatic (LEUabcpp)
   ATP [cytosol] + H2O [cytosol] + L-leucine [periplasm] → ADP [cytosol] + H+ [cytosol] + L-leucine [cytosol] + phosphate [cytosol]

701. L-leucine reversible transport via proton symport, periplasmatic (LEUt2rpp)
   H+ [periplasm] + L-leucine [periplasm] ⇌ H+ [cytosol] + L-leucine [cytosol]

702. beta-glucuronidase reaction product export Losartan-E3174/ losartan-M6, periplasmatic (LST4EXPtepp)
   Losartan-E3174/ losartan-M6 [cytosol] → Losartan-E3174/ losartan-M6 [periplasm]

703. Losartan-E3174/ losartan-M6 diffusion extracellular to periplasm (LST4EXPtex)
   Losartan-E3174/ losartan-M6 [extracellular space] ⇌ Losartan-E3174/ losartan-M6 [periplasm]

704. Losartan-N1-glucuronide diffusion extracellular to periplasm (LSTN1GLUCtex)
   Losartan-N1-glucuronide [extracellular space] ⇌ Losartan-N1-glucuronide [periplasm]

705. Glucuronate transport in via proton symport Losartan-N1-glucuronide, periplasmatic (LSTN1GLUCt2pp)
   H+ [periplasm] + Losartan-N1-glucuronide [periplasm] → H+ [cytosol] + Losartan-N1-glucuronide [cytosol]

706. Losartan-M4 (glucuronide derivative) diffusion extracellular to periplasm (LSTNM4tex)
   Losartan-M4 (glucuronide derivative) [extracellular space] ⇌ Losartan-M4 (glucuronide derivative) [periplasm]

707. Glucuronate transport in via proton symport Losartan-M4 (glucuronide derivative), periplasmatic (LSTNM4t2pp)
   H+ [periplasm] + Losartan-M4 (glucuronide derivative) [periplasm] → H+ [cytosol] + Losartan-M4 (glucuronide derivative) [cytosol]

708. Losartan-N2-glucuronide / Losartan-M7 diffusion extracellular to periplasm (LSTNM7tex)
   Losartan-N2-glucuronide / Losartan-M7 [extracellular space] ⇌ Losartan-N2-glucuronide / Losartan-M7 [periplasm]

709. Glucuronate transport in via proton symport Losartan-N2-glucuronide / Losartan-M7, periplasmatic (LSTNM7t2pp)
   H+ [periplasm] + Losartan-N2-glucuronide / Losartan-M7 [periplasm] → H+ [cytosol] + Losartan-N2-glucuronide / Losartan-M7 [cytosol]

710. beta-glucuronidase reaction product export Losartan, periplasmatic (LSTNtepp)
   Losartan [cytosol] → Losartan [periplasm]

711. Losartan diffusion extracellular to periplasm (LSTNtex)
   Losartan [extracellular space] ⇌ Losartan [periplasm]

712. Glycodeoxycholic Acid diffusion extracellular to periplasm (M01989tex)
   Glycodeoxycholic Acid [extracellular space] ⇌ Glycodeoxycholic Acid [periplasm]

713. Maltohexaose diffusion extracellular to periplasm (MALTHXtex)
   Maltohexaose [extracellular space] ⇌ Maltohexaose [periplasm]

714. maltohexaose transport via ABC system, periplasmatic (MALTHXabcpp)
   ATP [cytosol] + H2O [cytosol] + Maltohexaose [periplasm] → ADP [cytosol] + H+ [cytosol] + Maltohexaose [cytosol] + phosphate [cytosol]

715. maltotriose diffusion extracellular to periplasm (MALTTRtex)
   maltotriose [extracellular space] ⇌ maltotriose [periplasm]

716. Maltotriose transport via ABC system, periplasmatic (MALTTRabcpp), EC 3.6.3
   ATP [cytosol] + H2O [cytosol] + maltotriose [periplasm] → ADP [cytosol] + H+ [cytosol] + maltotriose [cytosol] + phosphate [cytosol]

717. Maltose diffusion extracellular to periplasm (MALTtex)
   Maltose [extracellular space] ⇌ Maltose [periplasm]

718. maltose transport via ABC system, periplasmatic (MALTabcpp), EC 3.6.3.19
   ATP [cytosol] + H2O [cytosol] + Maltose [periplasm] → ADP [cytosol] + H+ [cytosol] + Maltose [cytosol] + phosphate [cytosol]

719. maltose transport via PEP:Pyr PTS, periplasmatic (MALTptspp)
   Maltose [periplasm] + Phosphoenolpyruvate [cytosol] → Maltose 6-phosphate [cytosol] + Pyruvate [cytosol]

720. (S)-malate(2-) diffusion extracellular to periplasm (MAL_Ltex)
   L-malate [extracellular space] ⇌ L-malate [periplasm]

721. Malate transport via proton symport (2 H), periplasmatic (MALt2_2pp)
   2 H+ [periplasm] + L-malate [periplasm] → 2 H+ [cytosol] + L-malate [cytosol]

722. L-malate reversible transport via proton symport, periplasmatic (MALt2rpp)
   H+ [periplasm] + L-malate [periplasm] ⇌ H+ [cytosol] + L-malate [cytosol]

723. D-Mannose 6-phosphate diffusion extracellular to periplasm (MAN6Ptex)
   D-Mannose 6-phosphate [extracellular space] ⇌ D-Mannose 6-phosphate [periplasm]

724. Mannose-6-phosphate transport via phosphate antiport, periplasmatic (MAN6Pt6_2pp)
   D-Mannose 6-phosphate [periplasm] + 2 phosphate [cytosol] → D-Mannose 6-phosphate [cytosol] + 2 phosphate [periplasm]

725. mannotriose (beta-1,4) diffusion extracellular to periplasm (MANTRtex)
   mannotriose (beta-1,4) [extracellular space] ⇌ mannotriose (beta-1,4) [periplasm]

726. mannotriose transport via ABC transporter, periplasmatic (MANTRabcpp)
   ATP [cytosol] + H2O [cytosol] + mannotriose (beta-1,4) [periplasm] → ADP [cytosol] + H+ [cytosol] + mannotriose (beta-1,4) [cytosol] + phosphate [cytosol]

727. D-Mannose diffusion extracellular to periplasm (MANtex)
   D-Mannose [extracellular space] ⇌ D-Mannose [periplasm]

728. mannose transport via ABC transporter, periplasmatic (MANabcpp)
   ATP [cytosol] + H2O [cytosol] + D-Mannose [periplasm] → ADP [cytosol] + H+ [cytosol] + D-Mannose [cytosol] + phosphate [cytosol]

729. D-mannose transport via PEP:Pyr PTS, periplasmatic (MANptspp)
   D-Mannose [periplasm] + Phosphoenolpyruvate [cytosol] → D-Mannose 6-phosphate [cytosol] + Pyruvate [cytosol]

730. Midazolam-Glucuronide diffusion extracellular to periplasm (MDZGLCtex)
   Midazolam-Glucuronide [extracellular space] ⇌ Midazolam-Glucuronide [periplasm]

731. Glucuronate transport in via proton symport Midazolam-glucuronide, periplasmatic (MDZGLCt2pp)
   H+ [periplasm] + Midazolam-Glucuronide [periplasm] → H+ [cytosol] + Midazolam-Glucuronide [cytosol]

732. Midazolam Glucuronide diffusion extracellular to periplasm (MDZ_GLCtex)
   Midazolam Glucuronide [extracellular space] ⇌ Midazolam Glucuronide [periplasm]

733. Glucuronate transport in via proton symport Midazolam Glucuronide, periplasmatic (MDZ_GLCt2pp)
   H+ [periplasm] + Midazolam Glucuronide [periplasm] → H+ [cytosol] + Midazolam Glucuronide [cytosol]

734. beta-glucuronidase reaction product export Midazolam, periplasmatic (MDZtepp)
   Midazolam [cytosol] → Midazolam [periplasm]

735. Midazolam diffusion extracellular to periplasm (MDZtex)
   Midazolam [extracellular space] ⇌ Midazolam [periplasm]

736. Melibiose diffusion extracellular to periplasm (MELIBtex)
   Melibiose [extracellular space] ⇌ Melibiose [periplasm]

737. Melibiose transport in via symport, reversible, periplasmatic (MELIBt2rpp)
   H+ [periplasm] + Melibiose [periplasm] ⇌ H+ [cytosol] + Melibiose [cytosol]

738. methanol diffusion extracellular to periplasm (MEOHtex)
   methanol [extracellular space] ⇌ methanol [periplasm]

739. Methanol Diffusion, periplasmatic (MEOHt2pp)
   methanol [periplasm] ⇌ methanol [cytosol]

740. L-methionyl-L-alanine diffusion extracellular to periplasm (METALAtex)
   L-methionyl-L-alanine [extracellular space] ⇌ L-methionyl-L-alanine [periplasm]

741. L-methionyl-L-alanine transport via ABC system, periplasmatic (METALAabcpp)
   ATP [cytosol] + H2O [cytosol] + L-methionyl-L-alanine [periplasm] → ADP [cytosol] + H+ [cytosol] + L-methionyl-L-alanine [cytosol] + phosphate [cytosol]

742. L-methionine-R-sulfoxide diffusion extracellular to periplasm (METSOX_R_Ltex)
   L-methionine-R-sulfoxide [extracellular space] ⇌ L-methionine-R-sulfoxide [periplasm]

743. L-methionine R-oxide transport via ABC system, periplasmatic (METSOX2abcpp)
   ATP [cytosol] + H2O [cytosol] + L-methionine-R-sulfoxide [periplasm] → ADP [cytosol] + H+ [cytosol] + L-methionine-R-sulfoxide [cytosol] + phosphate [cytosol]

744. L-Methionine Sulfoxide diffusion extracellular to periplasm (METSOX_S_Ltex)
   L-Methionine Sulfoxide [extracellular space] ⇌ L-Methionine Sulfoxide [periplasm]

745. L-methionine S-oxide transport via ABC system, periplasmatic (METSOX1abcpp)
   ATP [cytosol] + H2O [cytosol] + L-Methionine Sulfoxide [periplasm] → ADP [cytosol] + H+ [cytosol] + L-Methionine Sulfoxide [cytosol] + phosphate [cytosol]

746. D-Methionine diffusion extracellular to periplasm (MET_Dtex)
   D-Methionine [extracellular space] ⇌ D-Methionine [periplasm]

747. D-methionine transport via ABC system, periplasmatic (METDabcpp)
   ATP [cytosol] + H2O [cytosol] + D-Methionine [periplasm] → ADP [cytosol] + H+ [cytosol] + D-Methionine [cytosol] + phosphate [cytosol]

748. L-methionine diffusion extracellular to periplasm (MET_Ltex)
   L-methionine [extracellular space] ⇌ L-methionine [periplasm]

749. magnesium diffusion extracellular to periplasm (MG2tex)
   magnesium [extracellular space] ⇌ magnesium [periplasm]

750. magnesium transport via ABC system, periplasmatic (MG2abcpp)
   ATP [cytosol] + H2O [cytosol] + magnesium [periplasm] → ADP [cytosol] + H+ [cytosol] + magnesium [cytosol] + phosphate [cytosol]

751. magnesium transport in/out via permease (no H+), periplasmatic (MGt5pp)
   magnesium [cytosol] ⇌ magnesium [periplasm]

752. Misonidazole Glucuronide diffusion extracellular to periplasm (MISO_GLCtex)
   Misonidazole Glucuronide [extracellular space] ⇌ Misonidazole Glucuronide [periplasm]

753. Glucuronate transport in via proton symport Misonidazole Glucuronide, periplasmatic (MISO_GLCt2pp)
   H+ [periplasm] + Misonidazole Glucuronide [periplasm] → H+ [cytosol] + Misonidazole Glucuronide [cytosol]

754. beta-glucuronidase reaction product export Misonidazole, periplasmatic (MISOtepp)
   Misonidazole [cytosol] → Misonidazole [periplasm]

755. Misonidazole diffusion extracellular to periplasm (MISOtex)
   Misonidazole [extracellular space] ⇌ Misonidazole [periplasm]

756. Menaquinone Secretion/ Uptake (Menaquinone 8), periplasmatic (MK8tpp)
   Menaquinone 8 [cytosol] ⇌ Menaquinone 8 [periplasm]

757. Menaquinone 8 diffusion extracellular to periplasm (MQN8tex)
   Menaquinone 8 [extracellular space] ⇌ Menaquinone 8 [periplasm]

758. Mn2+ diffusion extracellular to periplasm (MN2tex)
   Mn2+ [extracellular space] ⇌ Mn2+ [periplasm]

759. manganese transport in via proton symport, periplasmatic (MNt2pp)
   H+ [periplasm] + Mn2+ [periplasm] → H+ [cytosol] + Mn2+ [cytosol]

760. D-Mannitol diffusion extracellular to periplasm (MNLtex)
   D-Mannitol [extracellular space] ⇌ D-Mannitol [periplasm]

761. mannitol transport via PEP:Pyr PTS, periplasmatic (MNLptspp)
   D-Mannitol [periplasm] + Phosphoenolpyruvate [cytosol] → D-Mannitol 1-phosphate [cytosol] + Pyruvate [cytosol]